One subsystem of Path2Models BMID000000142008, a genome-scale metabolic model of Porphyromonas asaccharolytica (strain ATCC 25260 / DSM 20707 / VPI 4198): 24 reactions and 30 genes.
The model assigns no subsystems; reactions are grouped by the KEGG pathway of their KEGG reaction, so a group may be only a fragment of its pathway. Arrows are two-way because the pipeline did not curate directions.

reaction | equation | compartment | EC | gene rule | PMID
D-mannose 6-phosphate 1,6-phosphomutase | alpha-D-mannose 1-phosphate(2-) ⇌ D-mannopyranose 6-phosphate(2-) | intracellular | 5.4.2.8 | glmM or MetaCyc_GJ3V_205_MONOMER | -
D-mannose-6-phosphate aldose-ketose-isomerase | beta-D-fructofuranose 6-phosphate(2-) ⇌ D-mannopyranose 6-phosphate(2-) | intracellular | 5.3.1.8 | PORAS_RS03155 or MetaCyc_GJ3V_661_MONOMER | -
GDP-L-fucose:NADP+ 4-oxidoreductase (3,5-epimerizing) | H(+) + GDP-4-dehydro-6-deoxy-alpha-D-mannose(2-) + NADPH ⇌ GDP-beta-L-fucose(2-) + NADP(+) | intracellular | 1.1.1.271 | PORAS_RS02120 or MetaCyc_GJ3V_442_MONOMER | -
UDP-N-acetylmuramate:NADP+ oxidoreductase | H(+) + UDP-N-acetyl-3-O-(1-carboxylatovinyl)-alpha-D-glucosamine + NADPH ⇌ NADP(+) + UDP-N-acetyl-alpha-D-muramate | intracellular | 1.1.1.158 | murB or MetaCyc_GJ3V_1250_MONOMER | -
UDP-N-acetylmuramate:NADP+ oxidoreductase | H(+) + NADH(2-) + UDP-N-acetyl-3-O-(1-carboxylatovinyl)-alpha-D-glucosamine ⇌ UDP-N-acetyl-alpha-D-muramate + NAD(+) | intracellular | 1.1.1.158 | murB | -
UDP-glucose:NAD+ 6-oxidoreductase | H2O + UDP-D-glucose(2-) + 2 NAD(+) ⇌ 3 H(+) + 2 NADH(2-) + UDP-alpha-D-glucuronate(3-) | intracellular | 1.1.1.22 | PORAS_RS04820 or PORAS_RS06705 or MetaCyc_GJ3V_998_MONOMER or MetaCyc_GJ3V_1389_MONOMER | -
GDP-mannose 4,6-hydro-lyase (GDP-4-dehydro-6-deoxy-D-mannose-forming) | H2O + GDP-4-dehydro-6-deoxy-alpha-D-mannose(2-) ⇌ GDP-alpha-D-mannose | intracellular | 4.2.1.47 | gmd or MetaCyc_GJ3V_441_MONOMER | -
GTP:alpha-D-mannose-1-phosphate guanylyltransferase | H(+) + GTP + alpha-D-mannose 1-phosphate(2-) ⇌ diphosphate(3-) + GDP-alpha-D-mannose | intracellular | 2.7.7.13 | MetaCyc_GJ3V_717_MONOMER | -
UTP:alpha-D-glucose-1-phosphate uridylyltransferase | H(+) + diphosphate(3-) + UDP-D-glucose(2-) ⇌ H(+) + UTP (3-) + alpha-D-glucose 1-phosphate(2-) | intracellular | 2.7.7.9 | MetaCyc_GJ3V_60_MONOMER | -
UDP-glucose:alpha-D-galactose-1-phosphate uridylyltransferase | alpha-D-galactose 1-phosphate(2-) + UDP-D-glucose(2-) ⇌ alpha-D-glucose 1-phosphate(2-) + UDP-alpha-D-galactose | intracellular | 2.7.7.12 | - | -
ATP:alpha-D-glucose-1-phosphate adenylyltransferase | H(+) + ATP + alpha-D-glucose 1-phosphate(2-) ⇌ diphosphate(3-) + ADP-D-glucose | intracellular | 2.7.7.27 | - | -
alpha-D-Glucose 1-phosphate 1,6-phosphomutase | alpha-D-glucose 6-phosphate(2-) ⇌ alpha-D-glucose 1-phosphate(2-) | intracellular | 5.4.2.10, 5.4.2.2, 5.4.2.5, 5.4.2.6, 5.4.2.8 | MetaCyc_GJ3V_1376_MONOMER | -
UDP-glucose 4-epimerase | UDP-D-glucose(2-) ⇌ UDP-alpha-D-galactose | intracellular | 5.1.3.2 | galE or MetaCyc_GJ3V_1457_MONOMER | -
UDP-N-acetyl-D-glucosamine 4-epimerase | UDP-N-acetyl-alpha-D-glucosamine(2-) ⇌ UDP-N-acetyl-alpha-D-galactosamine | intracellular | 5.1.3.2, 5.1.3.7 | PORAS_RS04790 | -
Phosphoenolpyruvate:UDP-N-acetyl-D-glucosamine 1-carboxyvinyl-transferase | UDP-N-acetyl-alpha-D-glucosamine(2-) + phosphoenolpyruvate ⇌ UDP-N-acetyl-3-O-(1-carboxylatovinyl)-alpha-D-glucosamine + phosphate | intracellular | 2.5.1.7 | murA or MetaCyc_GJ3V_1537_MONOMER | -
acetyl-CoA:UDP-2-acetamido-3-amino-2,3-dideoxy-alpha-D-glucuronate 3-N-acetyltransferase | H(+) + CoA + UDP-2,3-diacetamido-2,3-dideoxy-alpha-D-glucuronate ⇌ acetyl-CoA(4-) + UDP-2-acetamido-3-amino-2,3-dideoxy-alpha-D-glucuronate | intracellular | 2.3.1.201, 2.3.1.- | PORAS_RS00010 | -
N-Acetyl-D-glucosamine-6-phosphate amidohydrolase | H2O + N-acetyl-D-glucosamine 6-phosphate ⇌ acetate + 2-ammonio-2-deoxy-D-glucopyranose 6-phosphate(1-) | intracellular | 3.5.1.25 | - | -
D-glucosamine-6-phosphate aminohydrolase (ketol isomerizing) | H2O + 2-ammonio-2-deoxy-D-glucopyranose 6-phosphate(1-) ⇌ NH4(+) + beta-D-fructofuranose 6-phosphate(2-) | intracellular | 3.5.99.6 | nagB or PORAS_RS04900 or MetaCyc_GJ3V_1244_MONOMER | -
alpha-D-Glucose 6-phosphate ketol-isomerase | beta-D-fructofuranose 6-phosphate(2-) ⇌ alpha-D-glucose 6-phosphate(2-) | intracellular | 5.3.1.9 | PORAS_RS07425 or MetaCyc_GJ3V_1539_MONOMER | -
ATP:alpha-D-glucose 6-phosphotransferase | H(+) + alpha-D-glucose 6-phosphate(2-) + ADP ⇌ ATP + alpha-D-glucose | intracellular | 2.7.1.1, 2.7.1.2 | PORAS_RS02885 | -
Polyphosphate:D-glucose 6-phosphotransferase | an oligophosphate + alpha-D-glucose ⇌ an oligophosphate + alpha-D-glucose 6-phosphate(2-) | intracellular | 2.7.1.63 | PORAS_RS02885 | -
L-glutamine:D-fructose-6-phosphate isomerase (deaminating) | L-glutamine zwitterion + beta-D-fructofuranose 6-phosphate(2-) ⇌ 2-ammonio-2-deoxy-D-glucopyranose 6-phosphate(1-) + L-glutamate | intracellular | 2.6.1.16 | PORAS_RS04900 or nagB | -
D-Glucosamine 1-phosphate 1,6-phosphomutase | alpha-D-glucosamine 1-phosphate(1-) ⇌ 2-ammonio-2-deoxy-D-glucopyranose 6-phosphate(1-) | intracellular | 5.4.2.10, 5.4.2.2 | MetaCyc_GJ3V_205_MONOMER | -
chitobiose N-acetylglucosaminohydrolase | N,N'-diacetylchitobiose + H2O ⇌ 2 N-acetyl-D-glucosamine | intracellular | 3.2.1.52 | MetaCyc_GJ3V_683_MONOMER | -

Genes: PORAS_RS07425, MetaCyc_GJ3V_1539_MONOMER, PORAS_RS02885, PORAS_RS04820, PORAS_RS06705, MetaCyc_GJ3V_998_MONOMER, MetaCyc_GJ3V_1389_MONOMER, PORAS_RS03155, MetaCyc_GJ3V_661_MONOMER, glmM, MetaCyc_GJ3V_205_MONOMER, PORAS_RS02120, MetaCyc_GJ3V_442_MONOMER, gmd, MetaCyc_GJ3V_441_MONOMER, galE, MetaCyc_GJ3V_1457_MONOMER, nagB, PORAS_RS04900, MetaCyc_GJ3V_1244_MONOMER, PORAS_RS04790, murA, MetaCyc_GJ3V_1537_MONOMER, murB, MetaCyc_GJ3V_1250_MONOMER, PORAS_RS00010, MetaCyc_GJ3V_60_MONOMER, MetaCyc_GJ3V_1376_MONOMER, MetaCyc_GJ3V_717_MONOMER, MetaCyc_GJ3V_683_MONOMER

Subsystem: Amino sugar and nucleotide sugar metabolism